Pathway: Biosynthesis of nucleotide sugars - Scomber scombrus (Atlantic mackerel)
KEGG pathway ssco01250
Organism: Scomber scombrus (Atlantic mackerel) (Eukaryotes > Animals > Fishes > other Teleostei)
Projected from a reference pathway through KEGG orthologs, so not all of it need apply to this organism.
Class: Pathway map

[CMP-Neu5Ac/Neu5Gc biosynthesis, animals, UDP-GlcNAc => CMP-Neu5Ac => CMP-Neu5Gc (module M00955, complete in this genome)]
(1) UDP-N-acetyl-alpha-D-glucosamine => N-Acetyl-D-mannosamine. UDP-N-acetyl-alpha-D-glucosamine + H2O <=> N-Acetyl-D-mannosamine + UDP (R00414, EC 3.2.1.183). Catalysed by bifunctional UDP-N-acetylglucosamine 2-epimerase / N-acetylmannosamine kinase: gne (133988228).
(2) N-Acetyl-D-mannosamine => N-Acetyl-D-mannosamine 6-phosphate. ATP + N-Acetyl-D-mannosamine <=> ADP + N-Acetyl-D-mannosamine 6-phosphate (R02705, EC 2.7.1.60). Catalysed by bifunctional UDP-N-acetylglucosamine 2-epimerase / N-acetylmannosamine kinase: gne.
(3) N-Acetyl-D-mannosamine 6-phosphate => N-Acetylneuraminate 9-phosphate. N-Acetylneuraminate 9-phosphate + Orthophosphate <=> N-Acetyl-D-mannosamine 6-phosphate + Phosphoenolpyruvate + H2O (R04435, EC 2.5.1.56, 2.5.1.57). Catalysed by sialic acid synthase: nansa (133988251).
(4) N-Acetylneuraminate 9-phosphate => N-Acetylneuraminate. N-Acetylneuraminate 9-phosphate + H2O <=> N-Acetylneuraminate + Orthophosphate (R01805, EC 3.1.3.29). Catalysed by N-acylneuraminate-9-phosphatase: nanp (133992092).
(5) N-Acetylneuraminate <=> CMP-N-acetylneuraminate. CTP + N-Acetylneuraminate <=> Diphosphate + CMP-N-acetylneuraminate (R01117, EC 2.7.7.43). Catalysed by N-acylneuraminate/3-deoxy-D-glycero-D-galacto-nononate cytidylyltransferase: cmasa (134005926).
(6) CMP-N-acetylneuraminate <=> CMP-N-glycoloylneuraminate. CMP-N-acetylneuraminate + 2 Ferrocytochrome b5 + Oxygen + 2 H+ <=> CMP-N-glycoloylneuraminate + 2 Ferricytochrome b5 + H2O (R01115, EC 1.14.18.2). Catalysed by CMP-N-acetylneuraminate monooxygenase: cmah (134004175).

[UDP-GlcNAc biosynthesis, eukaryotes, Fru-6P => UDP-GlcNAc (module M00892, complete in this genome)]
(1) D-Fructose 6-phosphate => D-Glucosamine 6-phosphate. L-Glutamine + D-Fructose 6-phosphate <=> L-Glutamate + D-Glucosamine 6-phosphate (R00768, EC 2.6.1.16). Catalysed by glutamine---fructose-6-phosphate transaminase (isomerizing): 133979543, gfpt2 (133985409).
(2) D-Glucosamine 6-phosphate => N-Acetyl-D-glucosamine 6-phosphate. Acetyl-CoA + D-Glucosamine 6-phosphate <=> CoA + N-Acetyl-D-glucosamine 6-phosphate (R02058, EC 2.3.1.4). Catalysed by glucosamine-phosphate N-acetyltransferase: gnpnat1 (133982024).
(3) N-Acetyl-D-glucosamine 6-phosphate <=> N-Acetyl-alpha-D-glucosamine 1-phosphate (R08193, EC 5.4.2.3). Catalysed by phosphoacetylglucosamine mutase: pgm3 (133997748).
(4) N-Acetyl-alpha-D-glucosamine 1-phosphate => UDP-N-acetyl-alpha-D-glucosamine. UTP + N-Acetyl-alpha-D-glucosamine 1-phosphate <=> Diphosphate + UDP-N-acetyl-alpha-D-glucosamine (R00416, EC 2.7.7.23). Catalysed by UDP-N-acetylglucosamine/UDP-N-acetylgalactosamine diphosphorylase: uap1 (133984423), uap1l1 (133995606).

[UDP-Glc biosynthesis, Glc => UDP-Glc (module M00549, complete in this genome)]
(1) alpha-D-Glucose => alpha-D-Glucose 6-phosphate. ATP + alpha-D-Glucose <=> ADP + alpha-D-Glucose 6-phosphate (R01786, EC 2.7.1.1, 2.7.1.2). Catalysed by hexokinase: hk2 (133978690), hk1 (133982738), 133982754, 133994104, 133998318; glucokinase: gck (133979136).
(2) alpha-D-Glucose 6-phosphate => D-Glucose 1-phosphate. D-Glucose 1-phosphate <=> alpha-D-Glucose 6-phosphate (R00959, EC 5.4.2.2). Catalysed by phosphoglucomutase: pgm1 (133984413), 133990386; phosphoglucomutase / phosphopentomutase: pgm2 (133996006).
(3) D-Glucose 1-phosphate => UDP-glucose. UTP + D-Glucose 1-phosphate <=> Diphosphate + UDP-glucose (R00289, EC 2.7.7.9). Catalysed by UTP--glucose-1-phosphate uridylyltransferase: ugp2b (133991792), 133999840.

[GDP-Man biosynthesis, Man => GDP-Man (module M01015, complete in this genome)]
(1) D-Mannose => D-Mannose 6-phosphate. ATP + D-Mannose <=> ADP + D-Mannose 6-phosphate (R01326, EC 2.7.1.1). Catalysed by hexokinase: hk2, hk1, 133982754, 133994104, 133998318.
(2) D-Mannose 6-phosphate <=> D-Mannose 1-phosphate (R01818, EC 5.4.2.8). Catalysed by phosphomannomutase: pmm2 (133988338), pmm1 (133999642).
(3) D-Mannose 1-phosphate => GDP-mannose. GTP + D-Mannose 1-phosphate <=> Diphosphate + GDP-mannose (R00885, EC 2.7.7.13). Catalysed by mannose-1-phosphate guanylyltransferase: gmppb (133978199), gmppaa (133993201).

[UDP-Gal biosynthesis, Gal => UDP-Gal (module M00554, complete in this genome)]
(1) alpha-D-Galactose => alpha-D-Galactose 1-phosphate. ATP + alpha-D-Galactose <=> ADP + alpha-D-Galactose 1-phosphate (R01092, EC 2.7.1.6). Catalysed by galactokinase: galk1 (134003702).
(2) alpha-D-Galactose 1-phosphate => UDP-alpha-D-galactose. UDP-glucose + alpha-D-Galactose 1-phosphate <=> D-Glucose 1-phosphate + UDP-alpha-D-galactose (R00955, EC 2.7.7.12). Catalysed by UDPglucose--hexose-1-phosphate uridylyltransferase: galt (133995303).

[GDP-L-Fuc biosynthesis, GDP-Man => GDP-L-Fuc (module M01016, complete in this genome)]
(1) GDP-mannose => GDP-4-dehydro-6-deoxy-D-mannose. GDP-mannose <=> GDP-4-dehydro-6-deoxy-D-mannose + H2O (R00888, EC 4.2.1.47). Catalysed by GDPmannose 4,6-dehydratase: gmds (133984932).
(2) GDP-4-dehydro-6-deoxy-D-mannose => GDP-L-fucose. GDP-L-fucose + NADP+ <=> GDP-4-dehydro-6-deoxy-D-mannose + NADPH + H+ (R05692, EC 1.1.1.271). Catalysed by GDP-L-fucose synthase: 133984631.

[GDP-L-Fuc biosynthesis, L-Fuc => GDP-L-Fuc (module M01001, complete in this genome)]
(1) L-Fucose => L-Fucose 1-phosphate. ATP + L-Fucose <=> ADP + L-Fucose 1-phosphate (R03161, EC 2.7.1.52). Catalysed by fucokinase: 133981764.
(2) L-Fucose 1-phosphate => GDP-L-fucose. GTP + L-Fucose 1-phosphate <=> Diphosphate + GDP-L-fucose (R01951, EC 2.7.7.30). Catalysed by fucose-1-phosphate guanylyltransferase: fpgt (133984447).

[UDP-Xyl/L-Ara biosynthesis, UDP-Glc => UDP-Xyl => UDP-L-Ala (module M00997, partly present)]
(1) UDP-glucose => UDP-glucuronate. UDP-glucose + H2O + 2 NAD+ <=> UDP-glucuronate + 2 NADH + 2 H+ (R00286, EC 1.1.1.22). Catalysed by UDPglucose 6-dehydrogenase: ugdh (133991130).
(2) UDP-glucuronate => UDP-D-xylose. UDP-glucuronate <=> UDP-D-xylose + CO2 (R01384, EC 4.1.1.35). Catalysed by UDP-glucuronate decarboxylase: uxs1 (133993193).
(3) UDP-D-xylose <=> UDP-L-arabinose. Reaction R01473. No gene is listed for this step.

[UDP-GlcA biosynthesis, myo-inositol => GlcA => UDP-GlcA (module M00994, partly present)]
(1) myo-Inositol => D-Glucuronate. myo-Inositol + Oxygen <=> D-Glucuronate + H2O (R01184, EC 1.13.99.1). Catalysed by inositol oxygenase: miox (133981872).
(2) D-Glucuronate => D-Glucuronate 1-phosphate. ATP + D-Glucuronate <=> ADP + D-Glucuronate 1-phosphate (R01476, EC 2.7.1.43). Catalysed by glucuronokinase: gkup (133980719).
(3) D-Glucuronate 1-phosphate => UDP-glucuronate. Reaction R01381. No gene is listed for this step.

[Further reactions]
  dTDP-glucose => dTDP-4-oxo-6-deoxy-D-glucose. dTDP-glucose <=> dTDP-4-oxo-6-deoxy-D-glucose + H2O (R06513, EC 4.2.1.46). Catalysed by dTDP-glucose 4,6-dehydratase: 133976378.
  D-Fructose 6-phosphate <=> D-Mannose 6-phosphate. D-Mannose 6-phosphate <=> D-Fructose 6-phosphate (R00772, EC 5.3.1.8). Catalysed by mannose-6-phosphate isomerase: mpi (133982318).
  N-Acetyl-alpha-D-galactosamine 1-phosphate => UDP-N-acetyl-D-galactosamine. UTP + N-Acetyl-alpha-D-galactosamine 1-phosphate <=> Diphosphate + UDP-N-acetyl-D-galactosamine (R10183, EC 2.7.7.83). Catalysed by UDP-N-acetylglucosamine/UDP-N-acetylgalactosamine diphosphorylase: uap1, uap1l1.
  D-Mannose 6-phosphate => 3-Deoxy-D-glycero-D-galacto-non-2-ulopyranosonate 9-phosphate. Phosphoenolpyruvate + D-Mannose 6-phosphate + H2O <=> 3-Deoxy-D-glycero-D-galacto-non-2-ulopyranosonate 9-phosphate + Orthophosphate (R11439, EC 2.5.1.132). Catalysed by sialic acid synthase: nansa.
  3-Deoxy-D-glycero-D-galacto-non-2-ulopyranosonate => CMP-3-deoxy-D-glycero-D-galacto-non-2-ulopyranosonate. CTP + 3-Deoxy-D-glycero-D-galacto-non-2-ulopyranosonate <=> Diphosphate + CMP-3-deoxy-D-glycero-D-galacto-non-2-ulopyranosonate (R11441, EC 2.7.7.92). Catalysed by N-acylneuraminate/3-deoxy-D-glycero-D-galacto-nononate cytidylyltransferase: cmasa.
  N-Acetyl-D-glucosamine => N-Acetyl-D-glucosamine 6-phosphate. ATP + N-Acetyl-D-glucosamine <=> ADP + N-Acetyl-D-glucosamine 6-phosphate (R01201, EC 2.7.1.59). Catalysed by N-acetylglucosamine kinase: nagk (134005874).
  UDP-glucose <=> UDP-alpha-D-galactose (R00291, EC 5.1.3.2). Catalysed by UDP-glucose 4-epimerase: gale (134001397).
  alpha-D-Glucose 6-phosphate <=> D-Fructose 6-phosphate (R13199, EC 5.3.1.9). Catalysed by glucose-6-phosphate isomerase: gpib (133981300), gpia (133981654).
  D-Fructose => D-Fructose 6-phosphate. ATP + D-Fructose <=> ADP + D-Fructose 6-phosphate (R00760, EC 2.7.1.1). Catalysed by hexokinase: hk2, hk1, 133982754, 133994104, 133998318.
  D-Glucosamine => D-Glucosamine 6-phosphate. ATP + D-Glucosamine <=> ADP + D-Glucosamine 6-phosphate (R01961, EC 2.7.1.1). Catalysed by hexokinase: hk2, hk1, 133982754, 133994104, 133998318.
  N-Acetyl-D-galactosamine => N-Acetyl-alpha-D-galactosamine 1-phosphate. N-Acetyl-D-galactosamine + ATP <=> N-Acetyl-alpha-D-galactosamine 1-phosphate + ADP (R08967, EC 2.7.1.157). Catalysed by N-acetylgalactosamine kinase: galk2 (133982131).

[Modules complete in this genome]
  UDP-Glc biosynthesis, Glc => UDP-Glc (M00549)
  UDP-Gal biosynthesis, Gal => UDP-Gal (M00554)
  UDP-GlcNAc biosynthesis, eukaryotes, Fru-6P => UDP-GlcNAc (M00892)
  CMP-Neu5Ac/Neu5Gc biosynthesis, animals, UDP-GlcNAc => CMP-Neu5Ac => CMP-Neu5Gc (M00955)
  GDP-L-Fuc biosynthesis, GDP-Man => GDP-L-Fuc (M01016)
  UDP-GlcNAc biosynthesis, GlcNAc => UDP-GlcNAc (M01003)
  GDP-Man biosynthesis, Man => GDP-Man (M01015)
  GDP-L-Fuc biosynthesis, L-Fuc => GDP-L-Fuc (M01001)
  GDP-Man biosynthesis, Fru-6P => GDP-Man (M01000)
